Fatty Acid Biosynthesis in Yarrowia lipolytica
Subsystem of Genome-scale model of Yarrowia lipolytica W29 (yhong075-sketch/iyali26_gem), a genome-scale metabolic model of Yarrowia lipolytica. It holds 16 reactions and 6 genes.

1. fatty acyl ACP hydrolase, EC 1.1.1.100, 1.3.1.9, 2.3.1.38, 2.3.1.39, 2.3.1.41, 2.3.1.86, 3.1.2.14, 4.2.1.59
   H2O + Octanoyl → H+_p+1 + octanoate + ACP  (cytoplasm)
   Genes: COBRAProtein878 and YALI1_B25427g

2. fatty acyl ACP hydrolase, EC 1.1.1.100, 1.3.1.9, 2.3.1.38, 2.3.1.39, 2.3.1.41, 2.3.1.86, 3.1.2.14, 4.2.1.59
   H2O + Myristoyl ⇌ H+_p+1 + myristate + ACP  (cytoplasm)
   Genes: COBRAProtein878 and YALI1_B25427g

3. fatty acyl ACP hydrolase, EC 1.1.1.100, 1.3.1.9, 2.3.1.38, 2.3.1.39, 2.3.1.41, 2.3.1.86, 3.1.2.14, 4.2.1.59
   H2O + cis tetradec 7 enoyl acyl carrier protein n ⇌ H+_p+1 + ACP + myristoleate  (cytoplasm)
   Genes: COBRAProtein878 and YALI1_B25427g

4. fatty acyl ACP hydrolase, EC 1.1.1.100, 1.3.1.9, 2.3.1.38, 2.3.1.39, 2.3.1.41, 2.3.1.86, 3.1.2.14, 4.2.1.59
   H2O + Palmitoyl ⇌ H+_p+1 + palmitate + ACP  (cytoplasm)
   Genes: COBRAProtein878 and YALI1_B25427g

5. fatty acyl ACP hydrolase, EC 1.1.1.100, 1.3.1.9, 2.3.1.38, 2.3.1.39, 2.3.1.41, 2.3.1.86, 3.1.2.14, 4.2.1.59
   H2O + cis hexadec 9 enoyl acyl carrier protein n ⇌ H+_p+1 + palmitoleate + ACP  (cytoplasm)
   Genes: COBRAProtein878 and YALI1_B25427g

6. fatty acyl ACP hydrolase, EC 1.1.1.100, 1.3.1.9, 2.3.1.38, 2.3.1.39, 2.3.1.41, 2.3.1.86, 3.1.2.14, 4.2.1.59
   H2O + Octadecanoyl ⇌ H+_p+1 + stearate + ACP  (cytoplasm)
   Genes: COBRAProtein878 and YALI1_B25427g

7. fatty acyl ACP hydrolase, EC 1.1.1.100, 1.3.1.9, 2.3.1.38, 2.3.1.39, 2.3.1.41, 2.3.1.86, 3.1.2.14, 4.2.1.59
   H2O + cis octadec 11 enoyl acyl carrier protein ⇌ H+_p+1 + oleate + ACP  (cytoplasm)
   Genes: COBRAProtein878 and YALI1_B25427g

8. fatty acyl ACP hydrolase, EC 1.1.1.100, 1.3.1.9, 2.3.1.38, 2.3.1.39, 2.3.1.41, 2.3.1.86, 3.1.2.14, 4.2.1.59
   H2O + Octadecynoyl ⇌ H+_p+1 + ACP + octadecadienoate  (cytoplasm)
   Genes: COBRAProtein878 and YALI1_B25427g

9. fatty acyl ACP synthase n C100ACP mitochondrial
   3 H+_p+1 + 2 NADPH + carboxyacetyl-ACP + octanoyl-ACP → H2O + CO2 + 2 NADP(+)_C21H28N7O17P3 + ACP1 + Decanoyl  (mitochondria)
   Genes: YALI1_D18037g and YALI1_D32594g and YALI1_F38317g and YALI1_C27933g

10. fatty acyl ACP synthase n C120ACP mitochondrial
   3 H+_p+1 + 2 NADPH + carboxyacetyl-ACP + Decanoyl → H2O + CO2 + 2 NADP(+)_C21H28N7O17P3 + ACP1 + Dodecanoyl  (mitochondria)
   Genes: YALI1_D18037g and YALI1_D32594g and YALI1_F38317g and YALI1_C27933g

11. fatty acyl ACP synthase n C140ACP mitochondrial
   3 H+_p+1 + 2 NADPH + carboxyacetyl-ACP + Dodecanoyl → H2O + CO2 + 2 NADP(+)_C21H28N7O17P3 + ACP1 + Myristoyl  (mitochondria)
   Genes: YALI1_D18037g and YALI1_D32594g and YALI1_F38317g and YALI1_C27933g

12. fatty acyl ACP synthase n C160ACP mitochondrial
   3 H+_p+1 + 2 NADPH + carboxyacetyl-ACP + Myristoyl → H2O + CO2 + 2 NADP(+)_C21H28N7O17P3 + ACP1 + Palmitoyl  (mitochondria)
   Genes: YALI1_D18037g and YALI1_D32594g and YALI1_F38317g and YALI1_C27933g

13. fatty acyl ACP synthase n C161ACP mitochondrial
   4 H+_p+1 + oxygen + 3 NADPH + carboxyacetyl-ACP + Myristoyl → 3 H2O + CO2 + 3 NADP(+)_C21H28N7O17P3 + ACP1 + cis hexadec 9 enoyl acyl carrier protein n  (mitochondria)
   Genes: YALI1_D18037g and YALI1_D32594g and YALI1_F38317g and YALI1_C27933g

14. fatty acyl ACP synthase n C141ACP mitochondrial
   4 H+_p+1 + oxygen + 3 NADPH + carboxyacetyl-ACP + Dodecanoyl → 3 H2O + CO2 + 3 NADP(+)_C21H28N7O17P3 + ACP1 + cis tetradec 7 enoyl acyl carrier protein n  (mitochondria)
   Genes: YALI1_D18037g and YALI1_D32594g and YALI1_F38317g and YALI1_C27933g

15. fatty acyl ACP hydrolase, EC 1.1.1.100, 1.3.1.9, 2.3.1.38, 2.3.1.39, 2.3.1.41, 2.3.1.86, 3.1.2.14, 4.2.1.59
   H2O + Decanoyl → H+_p+1 + decanoate + ACP  (cytoplasm)
   Genes: COBRAProtein878 and YALI1_B25427g

16. fatty acyl ACP hydrolase, EC 1.1.1.100, 1.3.1.9, 2.3.1.38, 2.3.1.39, 2.3.1.41, 2.3.1.86, 3.1.2.14, 4.2.1.59
   H2O + Dodecanoyl → H+_p+1 + laurate + ACP  (cytoplasm)
   Genes: COBRAProtein878 and YALI1_B25427g

Genes: COBRAProtein878, YALI1_B25427g, YALI1_D18037g, YALI1_D32594g, YALI1_F38317g, YALI1_C27933g